One subsystem of Genome-scale metabolic model of Lipomyces starkeyi (LabFisUFV/lista-GEM), a genome-scale metabolic model of an organism or community that the file does not name: 18 reactions and 14 genes.

reaction | equation | compartment | EC | gene rule | PMID
aldehyde dehydrogenase (3-aminopropanal, NAD) | 3-aminopropanal + H2O + NAD => beta-alanine + 2 H+ + NADH | cytoplasm | 1.2.1.3 | ODQ69510.1 or ODQ70419.1 or ODQ72007.1 or ODQ73381.1 or ODQ75322.1 or ODQ69191.1 or ODQ69510.1 or ODQ70419.1 or ODQ72007.1 or ODQ73381.1 or ODQ75322.1 or ODQ70788.1 or ODQ69191.1 or ODQ69510.1 or ODQ70419.1 or ODQ72007.1 or ODQ73381.1 or ODQ75322.1 | -
aldehyde dehydrogenase (phenylacetaldehyde, NAD) | H2O + NAD + phenylacetaldehyde => 2 H+ + NADH + phenylacetic acid | cytoplasm | 1.2.1.3 | ODQ69510.1 or ODQ70419.1 or ODQ72007.1 or ODQ73381.1 or ODQ75322.1 or ODQ69191.1 or ODQ69510.1 or ODQ70419.1 or ODQ72007.1 or ODQ73381.1 or ODQ75322.1 or ODQ69191.1 or ODQ69510.1 or ODQ70419.1 or ODQ72007.1 or ODQ73381.1 or ODQ75322.1 | -
acetaldehyde dehydrogenase | acetaldehyde + H2O + NAD => acetate + H+ + NADH | cytoplasm | 1.2.1.3 | ODQ69191.1 or ODQ69510.1 or ODQ70419.1 or ODQ71777.1 or ODQ72007.1 or ODQ73381.1 or ODQ75322.1 or ODQ69510.1 or ODQ70419.1 or ODQ72007.1 or ODQ73381.1 or ODQ75322.1 or ODQ69191.1 or ODQ69510.1 or ODQ70419.1 or ODQ72007.1 or ODQ73381.1 or ODQ75322.1 or ODQ70788.1 or ODQ69191.1 or ODQ69510.1 or ODQ70419.1 or ODQ72007.1 or ODQ73381.1 or ODQ75322.1 | -
2-aminoadipate transaminase | 2-oxoadipic acid + L-glutamate <=> 2-oxoglutarate + L-2-aminoadipate | cytoplasm | 2.6.1.39, 2.6.1.57, 2.6.1.7 | ODQ72953.1 | -
aspartate transaminase | 2-oxoglutarate + L-aspartate <=> L-glutamate + oxaloacetate | cytoplasm | 2.6.1.1 | ODQ71164.1 or ODQ72051.1 | -
histidinol-phosphate transaminase | 3-(imidazol-4-yl)-2-oxopropyl dihydrogen phosphate + L-glutamate => 2-oxoglutarate + L-histidinol phosphate | cytoplasm | 2.6.1.9 | ODQ76348.1 | -
L-erythro-4-hydroxyglutamate:2-oxoglutarate aminotransferase | 2-oxoglutarate + erythro-4-hydroxy-L-glutamic acid => 4-hydroxy-2-oxoglutarate + L-glutamate | cytoplasm | 2.6.1.1 | ODQ71164.1 or ODQ72051.1 | -
phenylalanine transaminase | 2-oxoglutarate + L-phenylalanine <=> keto-phenylpyruvate + L-glutamate | cytoplasm | 2.6.1.39, 2.6.1.57 | ODQ70471.1 or ODQ70511.1 | -
phenylalanine transaminase | L-phenylalanine + pyruvate <=> keto-phenylpyruvate + L-alanine | cytoplasm | 2.6.1.57, 2.6.1.7 | ODQ70471.1 or ODQ70511.1 | -
tryptophan transaminase | keto-phenylpyruvate + L-tryptophan => indole-3-pyruvate + L-phenylalanine | cytoplasm | 2.6.1.57, 2.6.1.7 | ODQ70471.1 or ODQ70511.1 | -
tyrosine transaminase | 3-(4-hydroxyphenyl)pyruvate + L-alanine <=> L-tyrosine + pyruvate | cytoplasm | 2.6.1.57, 2.6.1.7 | ODQ70471.1 or ODQ70511.1 | -
tyrosine transaminase | 3-(4-hydroxyphenyl)pyruvate + L-glutamate <=> 2-oxoglutarate + L-tyrosine | cytoplasm | 2.6.1.39, 2.6.1.57 | ODQ70471.1 or ODQ70511.1 | -
tryptophan transaminase | 2-oxoglutarate + L-tryptophan => indole-3-pyruvate + L-glutamate | cytoplasm | 2.6.1.39, 2.6.1.57 | ODQ70471.1 or ODQ70511.1 | -
aspartate transaminase | L-glutamate + oxaloacetate => 2-oxoglutarate + L-aspartate | mitochondrion | 2.6.1.1 | ODQ71164.1 or ODQ72051.1 | -
L-erythro-4-hydroxyglutamate:2-oxoglutarate aminotransferase | 2-oxoglutarate + erythro-4-hydroxy-L-glutamic acid => 4-hydroxy-2-oxoglutarate + L-glutamate | mitochondrion | 2.6.1.1 | ODQ71164.1 or ODQ72051.1 | -
aspartate transaminase | 2-oxoglutarate + L-aspartate <=> L-glutamate + oxaloacetate | peroxisome | 2.6.1.1 | ODQ71164.1 or ODQ72051.1 | -
tyrosine transaminase | 3-(4-hydroxyphenyl)pyruvate + L-glutamate => 2-oxoglutarate + L-tyrosine | peroxisome | 2.6.1.1 | ODQ71164.1 or ODQ72051.1 | -
L-erythro-4-hydroxyglutamate:2-oxoglutarate aminotransferase | 2-oxoglutarate + erythro-4-hydroxy-L-glutamic acid => 4-hydroxy-2-oxoglutarate + L-glutamate | peroxisome | 2.6.1.1 | ODQ71164.1 or ODQ72051.1 | -

Subsystem: Phenylalanine metabolism